One subsystem of AGORA2 Escherichia coli KTE221, a genome-scale metabolic model of Escherichia coli KTE221, version 2.01: 32 reactions and 37 genes.

reaction | equation | compartment | EC | gene rule | PMID
acyl-CoA dehydrogenase (Isobutiryl-CoA) | 2 isobutyryl-CoA(4-) + O2 → 2 2-Methylprop-2-enoyl-CoA + 2 H2O | cytosol | 1.3.8.1 | A17G_RS15955 | -
(2S)-alpha-Leucine 2,3-aminomutase | L-leucine ⇌ (3R)-beta-Leucine | cytosol | - | A17G_RS05175 | -
dihydroxy-acid dehydratase (2,3-dihydroxy-3-methylbutanoate) | (R)-2,3-Dihydroxy-3-methylbutanoate → 3-methyl-2-oxobutanoate + H2O | cytosol | 4.2.1.9 | 1181767.3.4417.peg | -
3-methyl-2-oxobutanoate synthase | 3-Carboxy-3-hydroxy-4-methylpentanoate + CoA + H+ ⇌ 3-methyl-2-oxobutanoate + Acetyl-CoA + H2O | cytosol | 2.3.3.13, 4.1.3.12 | 1181767.3.207.peg | -
Valine Transaminase | 2-Oxoglutarate + L-valine ⇌ 3-methyl-2-oxobutanoate + L-glutamate | cytosol | 2.6.1.42, 2.6.1.6 | 1181767.3.4416_18.peg | -
Valine-pyruvate aminotransferase, reversible | Pyruvate + L-valine ⇌ 3-methyl-2-oxobutanoate + L-alanine | cytosol | 2.6.1.66 | 1181767.3.4188.peg | -
Isoleucine Transaminase | 2-Oxoglutarate + L-isoleucine ⇌ 3-methyl-2-oxopentanoate + L-glutamate | cytosol | 2.6.1.42 | 1181767.3.4416_18.peg | -
2-oxoisovalerate dehydrogenase (acylating; 3-methyl-2-oxopentanoate) | 3-methyl-2-oxopentanoate + CoA + NAD+ → 2-methylbutanoyl-CoA(4-) + CO2 + NADH | cytosol | 1.2.1.25 | - | -
(S)-2-methylbutanoyl-CoA:oxygen 2,3-oxidoreductase | 2 2-methylbutanoyl-CoA(4-) + O2 → 2 2-methylcrotonoyl-CoA(4-) + 2 H2O | cytosol | 1.3.8.1 | A17G_RS15955 | -
Leucine Transaminase | 2-Oxoglutarate + L-leucine ⇌ 4-methyl-2-oxopentanoate + L-glutamate | cytosol | 2.6.1.42, 2.6.1.6, 2.6.1.67 | 1181767.3.4416_18.peg | -
2-oxoisovalerate dehydrogenase (acylating; 4-methyl-2-oxopentaoate) | 4-methyl-2-oxopentanoate + CoA + NAD+ ⇌ CO2 + Isovaleryl-CoA + NADH | cytosol | 1.2.1.25 | - | -
3 hydroxyisobutyrate dehydrogenase | 3-hydroxy-2-methylpropanoate + NAD+ → 2-methyl-3-oxopropanoate + H+ + NADH | cytosol | 1.1.1.31 | A17G_RS04815 or A17G_RS19025 | -
(2R,3S)-3-methylmalate:NAD+ oxidoreductase | D-erythro-3-Methylmalate + NAD+ → 2-Oxobutanoate + CO2 + NADH | cytosol | - | 1181767.3.206.peg | -
(S)-2-Aceto-2-hydroxybutanoate pyruvate-lyase (carboxylating) | 2-Oxobutanoate + Hydroxy ethyl Thiamin diphosphate ⇌ (S)-2-Aceto-2-hydroxybutanoate + Thiamine diphosphate | cytosol | 2.2.1.6 | 1181767.3.212_6.peg or 1181767.3.213_7.peg or 1181767.3.4319_7.peg or 1181767.3.4320_6.peg or 1181767.3.4414_6.peg or 1181767.3.4415_7.peg | -
(S)-2-Aceto-2-hydroxybutanoate isomerase | (S)-2-Aceto-2-hydroxybutanoate ⇌ (R)-3-Hydroxy-3-methyl-2-oxopentanoate | cytosol | 1.1.1.86, 5.4.99.3 | (WP_000024951.1 or A17G_RS19370) or (A17G_RS19370 or WP_000024951.1) | -
(R)-2,3-Dihydroxy-3-methylpentanoate:NADP+ oxidoreductase | (R)-2,3-Dihydroxy-3-methylpentanoate + NADP+ ⇌ (R)-3-Hydroxy-3-methyl-2-oxopentanoate + H+ + NADPH | cytosol | 1.1.1.86 | (A17G_RS19370 or WP_000024951.1) or (A17G_RS19370 or WP_000024951.1) | -
ketol-acid reductoisomerase (2-Acetolactate) | (S)-2-Aceto-2-hydroxybutanoate + H+ + NADPH ⇌ (R)-2,3-Dihydroxy-3-methylpentanoate + NADP+ | cytosol | 1.1.1.86 | 1181767.3.4420.peg | -
Dihydroxy-acid dehydratase (2,3-dihydroxy-3-methylpentanoate) | (R)-2,3-Dihydroxy-3-methylpentanoate → 3-methyl-2-oxopentanoate + H2O | cytosol | 4.2.1.9 | 1181767.3.4417.peg | -
pyruvatethiamin diphosphate acetaldehydetransferase | H+ + Pyruvate + Thiamine diphosphate → CO2 + Hydroxy ethyl Thiamin diphosphate | cytosol | 2.2.1.6 | ((A17G_RS22550 or A17G_RS19400 or A17G_RS19875) and (WP_001252744.1 or A17G_RS22545 or A17G_RS19395 or A17G_RS19880)) or (WP_000003820.1 or A17G_RS22380) or WP_000168480.1 | -
2-Acetolactate pyruvate-lyase (carboxylating) | (S)-2-Acetolactate + Thiamine diphosphate ⇌ Hydroxy ethyl Thiamin diphosphate + Pyruvate | cytosol | 2.2.1.6 | 1181767.3.212_6.peg or 1181767.3.213_7.peg or 1181767.3.4319_7.peg or 1181767.3.4320_6.peg or 1181767.3.4414_6.peg or 1181767.3.4415_7.peg | -
acetolactate synthase | H+ + 2 Pyruvate → (S)-2-Acetolactate + CO2 | cytosol | 2.2.1.6 | WP_000168480.1 | -
(S)-2-Acetolactate isomerase | (S)-2-Acetolactate ⇌ 2-Oxo-3-hydroxyisovalerate | cytosol | 5.4.99.3, 1.1.1.86 | 1181767.3.4420.peg | -
ketol-acid reductoisomerase (2,3-dihydroxy-3-methylbutanoate) | (R)-2,3-Dihydroxy-3-methylbutanoate + NADP+ ⇌ 2-Oxo-3-hydroxyisovalerate + H+ + NADPH | cytosol | 1.1.1.86 | 1181767.3.4420.peg | -
ketol-acid reductoisomerase (2,3-dihydroxy-3-methylbutanoate) | (R)-2,3-Dihydroxy-3-methylbutanoate + NADP+ ⇌ (S)-2-Acetolactate + H+ + NADPH | cytosol | 1.1.1.86 | 1181767.3.4420.peg | -
Lipoamide synthase | S-Acetyldihydrolipoamide + Thiamine diphosphate → Hydroxy ethyl Thiamin diphosphate + lipoamide | cytosol | 1.2.4.1 | WP_000003820.1 or A17G_RS22380 | -
3-isopropylmalate dehydrogenase (EC 1.1.1.85) | 3-Carboxy-2-hydroxy-4-methylpentanoate + NAD+ ⇌ 3-Carboxy-4-methyl-2-oxopentanoate + H+ + NADH | cytosol | 1.1.1.85 | 1181767.3.206.peg | -
2-Oxo-4-methyl-3-carboxypentanoate decarboxylation | 3-Carboxy-4-methyl-2-oxopentanoate + H+ → 4-methyl-2-oxopentanoate + CO2 | cytosol | 1.1.1.85 | - | -
3-isopropylmalate dehydratase | 3-Carboxy-2-hydroxy-4-methylpentanoate ⇌ 2-Isopropylmaleate + H2O | cytosol | 4.2.1.33 | 1181767.3.204_16.peg or 1181767.3.205_15.peg | -
2-isopropylmalate hydratase | 2-Isopropylmaleate + H2O ⇌ 3-Carboxy-3-hydroxy-4-methylpentanoate | cytosol | 4.2.1.33 | 1181767.3.204_16.peg or 1181767.3.205_15.peg | -
2-Methylacetyl-CoA thiolase | 2-methylacetoacetyl-CoA(4-) + CoA → Acetyl-CoA + Propanoyl-CoA | cytosol | 2.3.1.16 | A17G_RS04810 or A17G_RS19030 or WP_000438729.1 or WP_000531954.1 or A17G_RS05370 | -
Methylmalonyl Coenzyme A Decarboxylase | H+ + (S)-methylmalonyl-CoA(5-) → CO2 + Propanoyl-CoA | cytosol | 4.1.1.9 | WP_001774604.1 or A17G_RS02100 | -
(2R,3S)-2-methylmalyl-CoA hydro-lyase (2-methylfumaryl-CoA-forming) | L-erythro-3-Methylmalyl-CoA ⇌ H2O + H+ + Mesaconyl-CoA | cytosol | - | A17G_RS19025 or A17G_RS04815 | -

Subsystem: Valine, leucine, and isoleucine metabolism